Organism: Mus musculus
Category: Metabolic

Description
A triglyceride (TG, triacylglycerol, TAG, or triacylglyceride) is an ester derived from glycerol and three fatty acids. Triglycerides are the main constituents of body fat in humans and other animals, as well as vegetable fat. They are also present in the blood to enable the bidirectional transference of adipose fat and blood glucose from the liver, and are a major component of human skin oils (Wikipedia). De novo biosynthesis of triglycerides is also known as the phosphatidic acid pathway, and it is mainly associated with the liver and adipose tissue. All membrane-localized enzymes are coloured dark green in the image. First, dihydroxyacetone phosphate (or glycerone phosphate) from glycolysis is used by the cytosolic enzyme glycerol-3-phosphate dehydrogenase [NAD(+)] to synthesize sn-glycerol 3-phosphate. Second, the mitochondrial outer membrane enzyme glycerol-3-phosphate acyltransferase esterifies an acyl-group to the sn-1 position of sn-glycerol 3-phosphate to form 1-acyl-sn-glycerol 3-phosphate (lysophosphatidic acid or LPA). The next three steps are localized to the endoplasmic reticulum membrane. The enzyme 1-acyl-sn-glycerol-3-phosphate acyltransferase converts LPA into phosphatidic acid (1,2-diacyl-sn-glycerol 3-phosphate) by esterifying an acyl-group to the sn-2 position of the glycerol backbone. Next, magnesium-dependent phosphatidate phosphatase catalyzes the conversion of phosphatidic acid into diacylglycerol. Last, the enzyme diacylglycerol O-acyltransferase synthesizes triacylglycerol from diacylglycerol and a fatty acyl-CoA.

Reactions and transport
1. NADH + Dihydroxyacetone phosphate + Hydrogen Ion => NAD + Glycerol 3-phosphate; enzyme: Glycerol-3-phosphate dehydrogenase [NAD(+)], cytoplasmic (Gpd1)
2. Linoleoyl-CoA + Glycerol 3-phosphate => Coenzyme A + LPA(18:2(9Z,12Z)/0:0); enzyme: Glycerol-3-phosphate acyltransferase 1, mitochondrial (Gpam)
3. Transport: LPA(18:2(9Z,12Z)/0:0) [Mitochondrial Outer Membrane] => LPA(18:2(9Z,12Z)/0:0) [Endoplasmic Reticulum Membrane]
4. LPA(18:2(9Z,12Z)/0:0) + Stearidonoyl-CoA => Coenzyme A + PA(18:2(9Z,12Z)/18:4(6Z,9Z,12Z,15Z)); enzyme: 1-acyl-sn-glycerol-3-phosphate acyltransferase beta (Agpat2)
5. Water + PA(18:2(9Z,12Z)/18:4(6Z,9Z,12Z,15Z)) => DG(18:2(9Z,12Z)/18:4(6Z,9Z,12Z,15Z)/0:0) + Phosphate; enzyme: Phosphatidate phosphatase LPIN1 (Lpin1)
6. DG(18:2(9Z,12Z)/18:4(6Z,9Z,12Z,15Z)/0:0) + Adrenoyl-CoA => Coenzyme A + TG(18:2(9Z,12Z)/18:4(6Z,9Z,12Z,15Z)/22:4(7Z,10Z,13Z,16Z)); enzyme: Diacylglycerol O-acyltransferase 1 (Dgat1)

Linked pathways
Glycolysis via Dihydroxyacetone phosphate

Proteins
Diacylglycerol O-acyltransferase 1 (Dgat1, Q9Z2A7); Glycerol-3-phosphate acyltransferase 1, mitochondrial (Gpam, Q61586); Phosphatidate phosphatase LPIN1 (Lpin1, Q91ZP3); 1-acyl-sn-glycerol-3-phosphate acyltransferase beta (Agpat2, Q8K3K7); Glycerol-3-phosphate dehydrogenase [NAD(+)], cytoplasmic (Gpd1, P13707)

Metabolites
Adrenoyl-CoA; Coenzyme A; DG(18:2(9Z,12Z)/18:4(6Z,9Z,12Z,15Z)/0:0); Dihydroxyacetone phosphate; Glycerol 3-phosphate; Hydrogen Ion; LPA(18:2(9Z,12Z)/0:0); Linoleoyl-CoA; NAD; NADH; PA(18:2(9Z,12Z)/18:4(6Z,9Z,12Z,15Z)); Phosphate; Stearidonoyl-CoA; TG(18:2(9Z,12Z)/18:4(6Z,9Z,12Z,15Z)/22:4(7Z,10Z,13Z,16Z)); Water

Pathway: De Novo Triacylglycerol Biosynthesis TG(18:2(9Z,12Z)/18:4(6Z,9Z,12Z,15Z)/22:4(7Z,10Z,13Z,16Z)) (SMP0066698, PW067708)